MAGs_co_1157 (ParkinsonLab/ChickenGIT_modeling): (R)-cysteate degradation
Organism: an organism or community that the file does not name
7 reactions and 3 genes.

reaction | equation | compartment | EC | gene rule | PMID
L-Aspartate:2-oxoglutarate aminotransferase | 2-Oxoglutarate + L-Aspartate <=> L-Glutamate + Oxaloacetate | cytosol | 2.6.1.1 | MAGs_co_1157_fna2_97252_98349 or MAGs_co_1157_fna36_5161_4079 or MAGs_co_1157_fna5_56902_57975 | -
L-Phenylalanine:2-oxoglutarate aminotransferase | 2-Oxoglutarate + L-Phenylalanine <=> L-Glutamate + Phenylpyruvate | cytosol | 2.6.1.1, 2.6.1.57, 2.6.1.27 | MAGs_co_1157_fna2_97252_98349 or MAGs_co_1157_fna36_5161_4079 or MAGs_co_1157_fna5_56902_57975 | -
L-Tyrosine:2-oxoglutarate aminotransferase | 2-Oxoglutarate + L-Tyrosine <=> L-Glutamate + p-hydroxyphenylpyruvate | cytosol | 2.6.1.1 | MAGs_co_1157_fna2_97252_98349 or MAGs_co_1157_fna36_5161_4079 or MAGs_co_1157_fna5_56902_57975 | -
L-Cysteine:2-oxoglutarate aminotransferase | 2-Oxoglutarate + L-Cysteine <=> L-Glutamate + Mercaptopyruvate | cytosol | 2.6.1.1 | MAGs_co_1157_fna2_97252_98349 or MAGs_co_1157_fna36_5161_4079 or MAGs_co_1157_fna5_56902_57975 | -
L-Cysteate:2-oxoglutarate aminotransferase | 2-Oxoglutarate + L-Cysteate <=> L-Glutamate + 3-Sulfopyruvate | cytosol | 2.6.1.1 | MAGs_co_1157_fna2_97252_98349 or MAGs_co_1157_fna36_5161_4079 or MAGs_co_1157_fna5_56902_57975 | -
3-Sulfino-L-alanine:2-oxoglutarate aminotransferase | 2-Oxoglutarate + 3-Sulfinoalanine <=> L-Glutamate + 3-Sulfinopyruvate | cytosol | 2.6.1.1 | MAGs_co_1157_fna2_97252_98349 or MAGs_co_1157_fna36_5161_4079 or MAGs_co_1157_fna5_56902_57975 | -
L-erythro-4-Hydroxyglutamate:2-oxoglutarate aminotransferase | 2-Oxoglutarate + (2S,4R)-2-amino-4-hydroxypentanedioate <=> L-Glutamate + (2R)-2-hydroxy-4-oxopentanedioate | cytosol | 2.6.1.1 | MAGs_co_1157_fna2_97252_98349 or MAGs_co_1157_fna36_5161_4079 or MAGs_co_1157_fna5_56902_57975 | -